P3_A12 (Mvgnu/glyclact): Valine, leucine and isoleucine degradation
Organism: an organism or community that the file does not name
7 reactions and 6 genes.
The model file names no subsystems; reactions are grouped by the subsystem or pathway that their identifiers have in BiGG, VMH, KEGG or MetaCyc, so a group may be only a fragment of its pathway.

1. 3-hydroxyacyl-CoA dehydratase (3-hydroxyisobutyryl-CoA) (mitochondria), EC 4.2.1.17
   2-Methylprop-2-enoyl-CoA + H2O → (S)-3-Hydroxyisobutyryl-CoA  (cytosol)

2. 2 Methylprop 2 enoyl CoA  2 Methylbut 2 enoyl CoA, EC 4.2.1.17
   Trans-2-Methylbut-2-enoyl-CoA + H2O → (S)-3-Hydroxy-2-methylbutyryl-CoA  (cytosol)

3. 3 hydroxyacyl CoA dehydrogenase  2 Methylacetoacetyl CoA, EC 1.1.1.178, 1.1.1.35
   (S)-3-Hydroxy-2-methylbutyryl-CoA + NAD+ ⇌ 2-Methyl-3-acetoacetyl-CoA + H+ + NADH  (cytosol)
   Genes: GMKJHAEL_00961

4. 2-Methylacetyl-CoA thiolase, EC 2.3.1.16, 2.3.1.9
   2-Methyl-3-acetoacetyl-CoA + CoA → Acetyl-CoA + Propanoyl-CoA  (cytosol)
   Genes: GMKJHAEL_00958

5. 2-oxoisovalerate dehydrogenase (acylating; 4-methyl-2-oxopentaoate), EC 1.2.1.25
   4-Methyl-2-oxopentanoate + CoA + NAD+ ⇌ CO2 + Isovaleryl-CoA + NADH  (cytosol)
   Genes: GMKJHAEL_00508 and GMKJHAEL_00509 and GMKJHAEL_00510 and GMKJHAEL_00511

6. 2-oxoisovalerate dehydrogenase (acylating; 3-methyl-2-oxobutanoate), EC 1.2.1.25
   3-Methyl-2-oxobutanoate + CoA + NAD+ → CO2 + Isobutyryl-CoA + NADH  (cytosol)
   Genes: GMKJHAEL_00508 and GMKJHAEL_00509 and GMKJHAEL_00510 and GMKJHAEL_00511

7. 2-oxoisovalerate dehydrogenase (acylating; 3-methyl-2-oxopentanoate), EC 1.2.1.25
   (S)-3-Methyl-2-oxopentanoate + CoA + NAD+ → 2-Methylbutanoyl-CoA + CO2 + NADH  (cytosol)
   Genes: GMKJHAEL_00508 and GMKJHAEL_00509 and GMKJHAEL_00510 and GMKJHAEL_00511

Genes: GMKJHAEL_00961, GMKJHAEL_00958, GMKJHAEL_00508, GMKJHAEL_00509, GMKJHAEL_00510, GMKJHAEL_00511